Exchange and demand reactions in Selenomonas sp. oral taxon 137
Subsystem of 712531.0 (lanl/friendlyNets), a genome-scale metabolic model of Selenomonas sp. oral taxon 137. It holds 95 reactions.

Boundary reactions, extracellular space, both ways: H+; Fumarate; Nitrite; Succinate; L-methionine R-oxide; Pb; L-alanylglycine; ala-L-Thr-L; PPi; ala-L-glu-L; Salicin; L-Proline; Na+; Cd2+; Cbl; GLUM; D-Fructose; Cu2+; Glycerol-3-phosphate; L-Leucine; D-Mannitol; Cys-Gly; Ni2+; Maltose; K+; Gly-Met; Phosphate; L-Methionine; Citrate; Zn2+; ala-L-asp-L; Sucrose; Dulcose; Gly-Phe; PAN; D-Methionine; L-Aspartate; N-Acetyl-D-glucosamine; L-Alanine; Gly-Cys; Ursin; Gly-Gln; L-Arabinose; Sorbitol; Vitamin B12r; Heme; D-Alanine; D-Mannose; L-Tryptophan; Gly-Tyr; Phosphonate; Co2+; L-Methionine S-oxide; Hg2+; Ala-Leu; gly-asp-L; D-Glucose; Nitrate; TRHL; gly-pro-L; Mg; Gly-Leu; L-Tyrosine; L-Isoleucine; BIOT; Mn2+; Vitamin B12; gly-glu-L; Ala-Gln; Uracil; L-Glutamine; met-L-ala-L; L-Valine; gly-asn-L; Ala-His; Thiamin; L-Phenylalanine; L-Malate; Calomide; Ala-Ala; H2O; fe3; O2; CO2.
Boundary reactions, cytosol, leaves the system: S-Adenosyl-4-methylthio-2-oxobutanoate; Biomass; glycogen(n-1).
Boundary reactions, extracellular space, enters the system: L-Lysine; Folate; hexadecenoate; GSH; Ca2+; Cl-; Fe2+; 1,2-Diacyl-sn-glycerol dioctadecanoyl.